# Fatty acid metabolism - Spiribacter sp. 2438
KEGG pathway spiz01212
Organism: Spiribacter sp. 2438 (Prokaryotes > Bacteria > other Gammaproteobacteria > Spiribacter)
Genes are placed on KEGG's reference pathway by orthology. The organism may not use every step.
Class: Pathway map

## Fatty acid biosynthesis, elongation (module M00083, complete in this genome)
1) Acetyl-[acyl-carrier protein] + Malonyl-[acyl-carrier protein] => Acetoacetyl-[acp]. Acetyl-[acyl-carrier protein] + Malonyl-[acyl-carrier protein] <=> Acetoacetyl-[acp] + CO2 + Acyl-carrier protein (R04355, EC 2.3.1.179, 2.3.1.41). Catalysed by 3-oxoacyl-[acyl-carrier-protein] synthase I: fabB (GJ672_04350); 3-oxoacyl-[acyl-carrier-protein] synthase II: fabF (GJ672_04445).
2) Acetoacetyl-[acp] => (3R)-3-Hydroxybutanoyl-[acyl-carrier protein]. (3R)-3-Hydroxybutanoyl-[acyl-carrier protein] + NADP+ <=> Acetoacetyl-[acp] + NADPH + H+ (R04533, EC 1.1.1.100). Catalysed by 3-oxoacyl-[acyl-carrier protein] reductase: fabG (GJ672_04455), GJ672_05465.
3) (3R)-3-Hydroxybutanoyl-[acyl-carrier protein] => But-2-enoyl-[acyl-carrier protein]. (3R)-3-Hydroxybutanoyl-[acyl-carrier protein] <=> But-2-enoyl-[acyl-carrier protein] + H2O (R04428, EC 4.2.1.59). Catalysed by 3-hydroxyacyl-[acyl-carrier protein] dehydratase / trans-2-decenoyl-[acyl-carrier protein] isomerase: fabA (GJ672_04355); 3-hydroxyacyl-[acyl-carrier-protein] dehydratase: fabZ (GJ672_04815).
4) But-2-enoyl-[acyl-carrier protein] => Butyryl-[acp]. Butyryl-[acp] + NAD+ <=> But-2-enoyl-[acyl-carrier protein] + NADH + H+ (R04429, EC 1.3.1.9). Catalysed by enoyl-[acyl-carrier protein] reductase I: GJ672_02845, fabI (GJ672_05170). Alternatively: Butyryl-[acp] + NADP+ <=> But-2-enoyl-[acyl-carrier protein] + NADPH + H+ (R04430, EC 1.3.1.10). Catalysed by enoyl-[acyl-carrier protein] reductase I: GJ672_02845, fabI.
5) Butyryl-[acp] + Malonyl-[acyl-carrier protein] => 3-Oxohexanoyl-[acp]. Butyryl-[acp] + Malonyl-[acyl-carrier protein] <=> 3-Oxohexanoyl-[acp] + CO2 + Acyl-carrier protein (R04952, EC 2.3.1.179, 2.3.1.41). Catalysed by 3-oxoacyl-[acyl-carrier-protein] synthase I: fabB; 3-oxoacyl-[acyl-carrier-protein] synthase II: fabF.
6) 3-Oxohexanoyl-[acp] => (3R)-3-Hydroxyhexanoyl-[acyl-carrier protein]. (3R)-3-Hydroxyhexanoyl-[acyl-carrier protein] + NADP+ <=> 3-Oxohexanoyl-[acp] + NADPH + H+ (R04953, EC 1.1.1.100). Catalysed by 3-oxoacyl-[acyl-carrier protein] reductase: fabG, GJ672_05465.
7) (3R)-3-Hydroxyhexanoyl-[acyl-carrier protein] => trans-Hex-2-enoyl-[acp]. (3R)-3-Hydroxyhexanoyl-[acyl-carrier protein] <=> trans-Hex-2-enoyl-[acp] + H2O (R04954, EC 4.2.1.59). Catalysed by 3-hydroxyacyl-[acyl-carrier protein] dehydratase / trans-2-decenoyl-[acyl-carrier protein] isomerase: fabA; 3-hydroxyacyl-[acyl-carrier-protein] dehydratase: fabZ.
8) trans-Hex-2-enoyl-[acp] => Hexanoyl-[acp]. Hexanoyl-[acp] + NAD+ <=> trans-Hex-2-enoyl-[acp] + NADH + H+ (R04955, EC 1.3.1.9). Catalysed by enoyl-[acyl-carrier protein] reductase I: GJ672_02845, fabI. Alternatively: Hexanoyl-[acp] + NADP+ <=> trans-Hex-2-enoyl-[acp] + NADPH + H+ (R04956, EC 1.3.1.10). Catalysed by enoyl-[acyl-carrier protein] reductase I: GJ672_02845, fabI.
9) Hexanoyl-[acp] + Malonyl-[acyl-carrier protein] => 3-Oxooctanoyl-[acp]. Hexanoyl-[acp] + Malonyl-[acyl-carrier protein] <=> 3-Oxooctanoyl-[acp] + CO2 + Acyl-carrier protein (R04957, EC 2.3.1.179, 2.3.1.41). Catalysed by 3-oxoacyl-[acyl-carrier-protein] synthase I: fabB; 3-oxoacyl-[acyl-carrier-protein] synthase II: fabF.
10) 3-Oxooctanoyl-[acp] => (3R)-3-Hydroxyoctanoyl-[acyl-carrier protein]. (3R)-3-Hydroxyoctanoyl-[acyl-carrier protein] + NADP+ <=> 3-Oxooctanoyl-[acp] + NADPH + H+ (R04536, EC 1.1.1.100). Catalysed by 3-oxoacyl-[acyl-carrier protein] reductase: fabG, GJ672_05465.
11) (3R)-3-Hydroxyoctanoyl-[acyl-carrier protein] => trans-Oct-2-enoyl-[acp]. (3R)-3-Hydroxyoctanoyl-[acyl-carrier protein] <=> trans-Oct-2-enoyl-[acp] + H2O (R04537, EC 4.2.1.59). Catalysed by 3-hydroxyacyl-[acyl-carrier protein] dehydratase / trans-2-decenoyl-[acyl-carrier protein] isomerase: fabA; 3-hydroxyacyl-[acyl-carrier-protein] dehydratase: fabZ.
12) trans-Oct-2-enoyl-[acp] => Octanoyl-[acp]. Octanoyl-[acp] + NAD+ <=> trans-Oct-2-enoyl-[acp] + NADH + H+ (R04958, EC 1.3.1.9). Catalysed by enoyl-[acyl-carrier protein] reductase I: GJ672_02845, fabI. Alternatively: Octanoyl-[acp] + NADP+ <=> trans-Oct-2-enoyl-[acp] + NADPH + H+ (R04959, EC 1.3.1.10). Catalysed by enoyl-[acyl-carrier protein] reductase I: GJ672_02845, fabI.
13) Octanoyl-[acp] + Malonyl-[acyl-carrier protein] => 3-Oxodecanoyl-[acp]. Octanoyl-[acp] + Malonyl-[acyl-carrier protein] <=> 3-Oxodecanoyl-[acp] + CO2 + Acyl-carrier protein (R04960, EC 2.3.1.179, 2.3.1.41). Catalysed by 3-oxoacyl-[acyl-carrier-protein] synthase I: fabB; 3-oxoacyl-[acyl-carrier-protein] synthase II: fabF.
14) 3-Oxodecanoyl-[acp] => (3R)-3-Hydroxydecanoyl-[acyl-carrier protein]. (3R)-3-Hydroxydecanoyl-[acyl-carrier protein] + NADP+ <=> 3-Oxodecanoyl-[acp] + NADPH (R04534, EC 1.1.1.100). Catalysed by 3-oxoacyl-[acyl-carrier protein] reductase: fabG, GJ672_05465.
15) (3R)-3-Hydroxydecanoyl-[acyl-carrier protein] => trans-Dec-2-enoyl-[acp]. (3R)-3-Hydroxydecanoyl-[acyl-carrier protein] <=> trans-Dec-2-enoyl-[acp] + H2O (R04535, EC 4.2.1.59). Catalysed by 3-hydroxyacyl-[acyl-carrier protein] dehydratase / trans-2-decenoyl-[acyl-carrier protein] isomerase: fabA; 3-hydroxyacyl-[acyl-carrier-protein] dehydratase: fabZ.
16) trans-Dec-2-enoyl-[acp] => Decanoyl-[acp]. Decanoyl-[acp] + NAD+ <=> trans-Dec-2-enoyl-[acp] + NADH + H+ (R04961, EC 1.3.1.9). Catalysed by enoyl-[acyl-carrier protein] reductase I: GJ672_02845, fabI. Alternatively: Decanoyl-[acp] + NADP+ <=> trans-Dec-2-enoyl-[acp] + NADPH + H+ (R04962, EC 1.3.1.10). Catalysed by enoyl-[acyl-carrier protein] reductase I: GJ672_02845, fabI.
17) Decanoyl-[acp] + Malonyl-[acyl-carrier protein] => 3-Oxododecanoyl-[acp]. Decanoyl-[acp] + Malonyl-[acyl-carrier protein] <=> 3-Oxododecanoyl-[acp] + CO2 + Acyl-carrier protein (R04963, EC 2.3.1.179, 2.3.1.41). Catalysed by 3-oxoacyl-[acyl-carrier-protein] synthase I: fabB; 3-oxoacyl-[acyl-carrier-protein] synthase II: fabF.
18) 3-Oxododecanoyl-[acp] => (3R)-3-Hydroxydodecanoyl-[acyl-carrier protein]. (3R)-3-Hydroxydodecanoyl-[acyl-carrier protein] + NADP+ <=> 3-Oxododecanoyl-[acp] + NADPH + H+ (R04964, EC 1.1.1.100). Catalysed by 3-oxoacyl-[acyl-carrier protein] reductase: fabG, GJ672_05465.
19) (3R)-3-Hydroxydodecanoyl-[acyl-carrier protein] => trans-Dodec-2-enoyl-[acp]. (3R)-3-Hydroxydodecanoyl-[acyl-carrier protein] <=> trans-Dodec-2-enoyl-[acp] + H2O (R04965, EC 4.2.1.59). Catalysed by 3-hydroxyacyl-[acyl-carrier protein] dehydratase / trans-2-decenoyl-[acyl-carrier protein] isomerase: fabA; 3-hydroxyacyl-[acyl-carrier-protein] dehydratase: fabZ.
20) trans-Dodec-2-enoyl-[acp] => Dodecanoyl-[acyl-carrier protein]. Dodecanoyl-[acyl-carrier protein] + NAD+ <=> trans-Dodec-2-enoyl-[acp] + NADH + H+ (R04724, EC 1.3.1.9). Catalysed by enoyl-[acyl-carrier protein] reductase I: GJ672_02845, fabI. Alternatively: Dodecanoyl-[acyl-carrier protein] + NADP+ <=> trans-Dodec-2-enoyl-[acp] + NADPH + H+ (R04725, EC 1.3.1.10). Catalysed by enoyl-[acyl-carrier protein] reductase I: GJ672_02845, fabI.
21) Dodecanoyl-[acyl-carrier protein] + Malonyl-[acyl-carrier protein] => 3-Oxotetradecanoyl-[acp]. Dodecanoyl-[acyl-carrier protein] + Malonyl-[acyl-carrier protein] <=> 3-Oxotetradecanoyl-[acp] + CO2 + Acyl-carrier protein (R04726, EC 2.3.1.179, 2.3.1.41). Catalysed by 3-oxoacyl-[acyl-carrier-protein] synthase I: fabB; 3-oxoacyl-[acyl-carrier-protein] synthase II: fabF.
22) 3-Oxotetradecanoyl-[acp] => (3R)-3-Hydroxytetradecanoyl-[acyl-carrier protein]. (3R)-3-Hydroxytetradecanoyl-[acyl-carrier protein] + NADP+ <=> 3-Oxotetradecanoyl-[acp] + NADPH + H+ (R04566, EC 1.1.1.100). Catalysed by 3-oxoacyl-[acyl-carrier protein] reductase: fabG, GJ672_05465.
23) (3R)-3-Hydroxytetradecanoyl-[acyl-carrier protein] => trans-Tetradec-2-enoyl-[acp]. (3R)-3-Hydroxytetradecanoyl-[acyl-carrier protein] <=> trans-Tetradec-2-enoyl-[acp] + H2O (R04568, EC 4.2.1.59). Catalysed by 3-hydroxyacyl-[acyl-carrier protein] dehydratase / trans-2-decenoyl-[acyl-carrier protein] isomerase: fabA; 3-hydroxyacyl-[acyl-carrier-protein] dehydratase: fabZ.
24) trans-Tetradec-2-enoyl-[acp] => Tetradecanoyl-[acp]. Tetradecanoyl-[acp] + NAD+ <=> trans-Tetradec-2-enoyl-[acp] + NADH + H+ (R04966, EC 1.3.1.9). Catalysed by enoyl-[acyl-carrier protein] reductase I: GJ672_02845, fabI. Alternatively: Tetradecanoyl-[acp] + NADP+ <=> trans-Tetradec-2-enoyl-[acp] + NADPH + H+ (R04967, EC 1.3.1.10). Catalysed by enoyl-[acyl-carrier protein] reductase I: GJ672_02845, fabI.
25) Tetradecanoyl-[acp] + Malonyl-[acyl-carrier protein] => 3-Oxohexadecanoyl-[acp]. Tetradecanoyl-[acp] + Malonyl-[acyl-carrier protein] <=> 3-Oxohexadecanoyl-[acp] + CO2 + Acyl-carrier protein (R04968, EC 2.3.1.179, 2.3.1.41). Catalysed by 3-oxoacyl-[acyl-carrier-protein] synthase I: fabB; 3-oxoacyl-[acyl-carrier-protein] synthase II: fabF.
26) 3-Oxohexadecanoyl-[acp] => (3R)-3-Hydroxypalmitoyl-[acyl-carrier protein]. (3R)-3-Hydroxypalmitoyl-[acyl-carrier protein] + NADP+ <=> 3-Oxohexadecanoyl-[acp] + NADPH + H+ (R04543, EC 1.1.1.100). Catalysed by 3-oxoacyl-[acyl-carrier protein] reductase: fabG, GJ672_05465.
27) (3R)-3-Hydroxypalmitoyl-[acyl-carrier protein] => trans-Hexadec-2-enoyl-[acp]. (3R)-3-Hydroxypalmitoyl-[acyl-carrier protein] <=> trans-Hexadec-2-enoyl-[acp] + H2O (R04544, EC 4.2.1.59). Catalysed by 3-hydroxyacyl-[acyl-carrier protein] dehydratase / trans-2-decenoyl-[acyl-carrier protein] isomerase: fabA; 3-hydroxyacyl-[acyl-carrier-protein] dehydratase: fabZ.
28) trans-Hexadec-2-enoyl-[acp] => Hexadecanoyl-[acp]. Hexadecanoyl-[acp] + NAD+ <=> trans-Hexadec-2-enoyl-[acp] + NADH + H+ (R04969, EC 1.3.1.9). Catalysed by enoyl-[acyl-carrier protein] reductase I: GJ672_02845, fabI. Alternatively: Hexadecanoyl-[acp] + NADP+ <=> trans-Hexadec-2-enoyl-[acp] + NADPH + H+ (R04970, EC 1.3.1.10). Catalysed by enoyl-[acyl-carrier protein] reductase I: GJ672_02845, fabI.

## Fatty acid biosynthesis, initiation (module M00082, complete in this genome)
1) Acetyl-CoA => Malonyl-CoA. ATP + Acetyl-CoA + HCO3- <=> ADP + Orthophosphate + Malonyl-CoA (R00742, EC 6.4.1.2). Catalysed by acetyl-CoA carboxylase, biotin carboxylase subunit: accC (GJ672_00635); acetyl-CoA carboxylase carboxyl transferase subunit alpha: GJ672_04775; acetyl-CoA carboxylase carboxyl transferase subunit beta: GJ672_07290; acetyl-CoA carboxylase biotin carboxyl carrier protein: GJ672_00640.
2) Malonyl-CoA => Malonyl-[acyl-carrier protein]. Malonyl-CoA + Acyl-carrier protein <=> CoA + Malonyl-[acyl-carrier protein] (R01626, EC 2.3.1.39). Catalysed by [acyl-carrier-protein] S-malonyltransferase: fabD (GJ672_04460).
3) From the substrate of step 1: Acetyl-CoA => Acetyl-[acyl-carrier protein]. Reaction R01624. No gene is listed for this step.
4) Acetyl-[acyl-carrier protein] + Malonyl-[acyl-carrier protein] => Acetoacetyl-[acp]. Reaction R04355 (fabB, fabF), as in step 1 of module M00083.
Alternative to steps 3-4: Acetyl-CoA + Malonyl-[acyl-carrier protein] => Acetoacetyl-[acp]. Acetyl-CoA + Malonyl-[acyl-carrier protein] <=> Acetoacetyl-[acp] + CoA + CO2 (R10707, EC 2.3.1.180). Catalysed by 3-oxoacyl-[acyl-carrier-protein] synthase III: GJ672_00195, fabH (GJ672_04465).

## Further reactions
3-Oxohexanoyl-CoA <=> Butanoyl-CoA + Acetyl-CoA. Acetyl-CoA + Butanoyl-CoA <=> CoA + 3-Oxohexanoyl-CoA (R01177, EC 2.3.1.9). Catalysed by acetyl-CoA C-acetyltransferase: GJ672_02100, GJ672_05690.
Acetoacetyl-CoA <=> Acetyl-CoA. 2 Acetyl-CoA <=> CoA + Acetoacetyl-CoA (R00238, EC 2.3.1.9). Catalysed by acetyl-CoA C-acetyltransferase: GJ672_02100, GJ672_05690.
Hexadecanoic acid => Palmitoyl-CoA. ATP + Hexadecanoic acid + CoA <=> AMP + Palmitoyl-CoA + Diphosphate (R01280, EC 6.2.1.3). Catalysed by long-chain-fatty-acid---CoA ligase: GJ672_08190.
Hexadecanoyl-[acp] => 3-Oxostearoyl-[acp]. Hexadecanoyl-[acp] + Malonyl-[acyl-carrier protein] <=> 3-Oxostearoyl-[acp] + Acyl-carrier protein + CO2 (R07762, EC 2.3.1.179, 2.3.1.41). Catalysed by 3-oxoacyl-[acyl-carrier-protein] synthase I: fabB; 3-oxoacyl-[acyl-carrier-protein] synthase II: fabF.
3-Oxostearoyl-[acp] => (3R)-3-Hydroxyoctadecanoyl-[acyl-carrier protein]. 3-Oxostearoyl-[acp] + NADPH + H+ <=> (3R)-3-Hydroxyoctadecanoyl-[acyl-carrier protein] + NADP+ (R07763, EC 1.1.1.100). Catalysed by 3-oxoacyl-[acyl-carrier protein] reductase: fabG, GJ672_05465.
(3R)-3-Hydroxyoctadecanoyl-[acyl-carrier protein] => (2E)-Octadecenoyl-[acp]. (3R)-3-Hydroxyoctadecanoyl-[acyl-carrier protein] <=> (2E)-Octadecenoyl-[acp] + H2O (R07764, EC 2.3.1.-, 4.2.1.-). Catalysed by 3-hydroxyacyl-[acyl-carrier-protein] dehydratase: fabZ.
(2E)-Octadecenoyl-[acp] => Octadecanoyl-[acyl-carrier protein]. (2E)-Octadecenoyl-[acp] + NADH + H+ <=> Octadecanoyl-[acyl-carrier protein] + NAD+ (R07765, EC 1.3.1.9). Catalysed by enoyl-[acyl-carrier protein] reductase I: GJ672_02845, fabI.

## Modules complete in this genome
beta-Oxidation, acyl-CoA synthesis (M00086)
Fatty acid biosynthesis, initiation (M00082)
Fatty acid biosynthesis, elongation (M00083)
